A KEGG organism pathway
Organism: Yersinia pestis D182038 (Prokaryotes > Bacteria > Enterobacteria > Yersinia)
The steps and any description are KEGG's general ones. This genome's genes are matched to them by orthology.

Reaction sequence 1
1) GTP => 2,5-Diamino-6-(5-phospho-D-ribosylamino)pyrimidin-4(3H)-one. GTP + 4 H2O <=> Formate + 2,5-Diamino-6-(5-phospho-D-ribosylamino)pyrimidin-4(3H)-one + 2 Orthophosphate (R00425, EC 3.5.4.25). Catalysed by GTP cyclohydrolase II: ribA (YPD8_1343).
2) 2,5-Diamino-6-(5-phospho-D-ribosylamino)pyrimidin-4(3H)-one => 5-Amino-6-(5'-phosphoribosylamino)uracil. 2,5-Diamino-6-(5-phospho-D-ribosylamino)pyrimidin-4(3H)-one + H2O <=> 5-Amino-6-(5'-phosphoribosylamino)uracil + Ammonia (R03459, EC 3.5.4.26). Catalysed by diaminohydroxyphosphoribosylaminopyrimidine deaminase / 5-amino-6-(5-phosphoribosylamino)uracil reductase: ribD (YPD8_2781).
3) 5-Amino-6-(5'-phosphoribosylamino)uracil => 5-Amino-6-(5'-phospho-D-ribitylamino)uracil. 5-Amino-6-(5'-phospho-D-ribitylamino)uracil + NADP+ <=> 5-Amino-6-(5'-phosphoribosylamino)uracil + NADPH + H+ (R03458, EC 1.1.1.193). Catalysed by diaminohydroxyphosphoribosylaminopyrimidine deaminase / 5-amino-6-(5-phosphoribosylamino)uracil reductase: ribD.
4) 5-Amino-6-(5'-phospho-D-ribitylamino)uracil => 5-Amino-6-(1-D-ribitylamino)uracil. 5-Amino-6-(5'-phospho-D-ribitylamino)uracil + H2O <=> 5-Amino-6-(1-D-ribitylamino)uracil + Orthophosphate (R07280, EC 3.1.3.104). Catalysed by FMN hydrolase / 5-amino-6-(5-phospho-D-ribitylamino)uracil phosphatase: YPD8_3389.
5) New starting compound: D-Ribulose 5-phosphate => L-3,4-Dihydroxybutan-2-one 4-phosphate. D-Ribulose 5-phosphate <=> L-3,4-Dihydroxybutan-2-one 4-phosphate + Formate (R07281, EC 4.1.99.12). Catalysed by 3,4-dihydroxy 2-butanone 4-phosphate synthase: ribB (YPD8_0570).
6) 5-Amino-6-(1-D-ribitylamino)uracil + L-3,4-Dihydroxybutan-2-one 4-phosphate => 6,7-Dimethyl-8-(D-ribityl)lumazine. 5-Amino-6-(1-D-ribitylamino)uracil + L-3,4-Dihydroxybutan-2-one 4-phosphate <=> 6,7-Dimethyl-8-(D-ribityl)lumazine + 2 H2O + Orthophosphate (R04457, EC 2.5.1.78). Catalysed by 6,7-dimethyl-8-ribityllumazine synthase: ribH (YPD8_2780).
7) 6,7-Dimethyl-8-(D-ribityl)lumazine => Riboflavin. 2 6,7-Dimethyl-8-(D-ribityl)lumazine <=> Riboflavin + 5-Amino-6-(1-D-ribitylamino)uracil (R00066, EC 2.5.1.9). Catalysed by riboflavin synthase: ribE (YPD8_1486).
8) Riboflavin => FMN. ATP + Riboflavin <=> ADP + FMN (R00549, EC 2.7.1.26). Catalysed by riboflavin kinase / FMN adenylyltransferase: YPD8_0412.
9) FMN => FAD. ATP + FMN <=> Diphosphate + FAD (R00161, EC 2.7.7.2). Catalysed by riboflavin kinase / FMN adenylyltransferase: YPD8_0412.

Further reactions
- FMN => Riboflavin. FMN + H2O <=> Riboflavin + Orthophosphate (R00548, EC 3.1.3.102, 3.1.3.2). Catalysed by 4-phytase / acid phosphatase: YPD8_2084; FMN hydrolase / 5-amino-6-(5-phospho-D-ribitylamino)uracil phosphatase: YPD8_3389.
- Riboflavin => Reduced riboflavin. Reduced riboflavin + NADP+ <=> Riboflavin + NADPH + H+ (R05707, EC 1.5.1.41). Catalysed by NAD(P)H-flavin reductase: YPD8_3318.
- FMN => Reduced FMN. Reduced FMN + NAD+ <=> FMN + NADH + H+ (R05705, EC 1.5.1.36, 1.5.1.41). Catalysed by flavin reductase (NADH): hpaC (YPD8_1986); NAD(P)H-flavin reductase: YPD8_3318.
- Dimethylallyl phosphate + Reduced FMN => Prenylated FMNH2. Dimethylallyl phosphate + Reduced FMN <=> Prenylated FMNH2 + Orthophosphate (R11225, EC 2.5.1.129). Catalysed by flavin prenyltransferase: ubiX (YPD8_2512).
- FMN => Reduced FMN. Reduced FMN + NADP+ <=> FMN + NADPH + H+ (R05706, EC 1.5.1.38). Catalysed by FMN reductase: ssuE (YPD8_3224).
- Riboflavin => Reduced riboflavin. Reduced riboflavin + NAD+ <=> Riboflavin + NADH + H+ (R09750, EC 1.5.1.36, 1.5.1.41). Catalysed by flavin reductase (NADH): hpaC; NAD(P)H-flavin reductase: YPD8_3318.
- FAD => FADH2. FADH2 + NAD+ <=> FAD + NADH + H+ (R09748, EC 1.5.1.36). Catalysed by flavin reductase (NADH): hpaC.
- Dimethylallyl diphosphate => Dimethylallyl phosphate. Dimethylallyl diphosphate + H2O <=> Dimethylallyl phosphate + Orthophosphate (R12896, EC 3.6.1.-). Catalysed by ADP-ribose diphosphatase: YPD8_0575; phosphatase NudJ: YPD8_2091.

The pathway described above: Riboflavin metabolism - Yersinia pestis D182038
KEGG pathway ypx00740
Class: Metabolism > Metabolism of cofactors and vitamins

Modules complete in this genome
- Riboflavin biosynthesis, plants and bacteria, GTP => riboflavin/FMN/FAD (M00125)
